SRR9206184.asm1 (Gibbons-Lab/2021_microbiome_course_data): Polyprenyl Metabolism
Organism: an organism or community that the file does not name
8 reactions and 4 genes.
The model file names no subsystems; reactions are grouped by the subsystem or pathway that their identifiers have in BiGG, VMH, KEGG or MetaCyc, so a group may be only a fragment of its pathway.

- 2-C-methyl-D-erythritol 2,4-cyclodiphosphate + 2 Reduced ferredoxin -> 2 Oxidized ferredoxin + H2O + Hmbpp c in the cytosol. HMEDS, encoded by k141_34_2.
- 2 H+ + Hmbpp c + NADH -> H2O + Isopentenyl diphosphate + NAD+ in the cytosol. HMEDR, encoded by k141_112_187.
- Farnesyl diphosphate + 7 Isopentenyl diphosphate -> (E,E,E,E,E,E,E,Z,Z) Decaprenyl diphosphate + 7 Diphosphate in the cytosol. DCPDPS, no gene assigned.
- (E,E,E,E,E,E,E,Z,Z) Decaprenyl diphosphate + Isopentenyl diphosphate + H+ -> Diphosphate + Undecaprenyl diphosphate in the cytosol. UDPDPS2, encoded by k141_141_26.
- Farnesyl diphosphate + 7 Isopentenyl diphosphate -> All trans Decaprenyl diphosphate + 7 Diphosphate in the cytosol. Decaprenyl synthase (EC 2.5.1.91), encoded by k141_141_26 or k141_38_6.
- All trans Decaprenyl diphosphate + Isopentenyl diphosphate + H+ -> Diphosphate + Undecaprenyl diphosphate in the cytosol. Undecaprenyl-diphosphate synthase, encoded by k141_141_26.
- Geranylgeranyl diphosphate + 7 Isopentenyl diphosphate + H+ -> 7 Diphosphate + Undecaprenyl diphosphate in the cytosol. IPDPUDCT, encoded by k141_141_26.
- 2-C-methyl-D-erythritol 2,4-cyclodiphosphate + H+ -> 1-hydroxy-2-methyl-2-(E)-butenyl 4-diphosphate + H2O in the cytosol. 2C-methyl-D-erythritol 2,4 cyclodiphosphate dehydratase, encoded by k141_34_2.